Transport, ER to Golgi in Yarrowia lipolytica
Subsystem of Genome-scale model of Yarrowia lipolytica W29 (yhong075-sketch/iyali26_gem), a genome-scale metabolic model of Yarrowia lipolytica. It holds 40 reactions.

- ceramide-2'-(C24) [endoplasmic reticulum] ⇌ ceramide-2'-(C24) [Golgi apparatus]. ceramide-2' (sphinganine:n-C24:0OH) transport, no gene assigned.
- ceramide-2'-(C26) [endoplasmic reticulum] ⇌ ceramide-2'-(C26) [Golgi apparatus]. ceramide-2' (sphinganine:n-C26:0OH) transport, no gene assigned.
- ceramide-3-(C24) [endoplasmic reticulum] ⇌ ceramide-3-(C24) [Golgi apparatus]. ceramide-3 (Phytosphingosine:n-C24:0OH) transport, no gene assigned.
- ceramide-3-(C26) [endoplasmic reticulum] ⇌ ceramide-3-(C26) [Golgi apparatus]. ceramide-3 (Phytosphingosine:n-C26:0OH) transport, no gene assigned.
- ceramide-1-(C24) [Golgi apparatus] ⇌ ceramide-1-(C24) [endoplasmic reticulum]. ceramide transport, no gene assigned.
- ceramide-2-(C24) [Golgi apparatus] ⇌ ceramide-2-(C24) [endoplasmic reticulum]. ceramide transport, no gene assigned.
- ceramide-4-(C24) [Golgi apparatus] ⇌ ceramide-4-(C24) [endoplasmic reticulum]. ceramide transport, no gene assigned.
- ceramide-1-(C26) [Golgi apparatus] ⇌ ceramide-1-(C26) [endoplasmic reticulum]. ceramide transport, no gene assigned.
- ceramide-2-(C26) [Golgi apparatus] ⇌ ceramide-2-(C26) [endoplasmic reticulum]. ceramide transport, no gene assigned.
- ceramide-4-(C26) [Golgi apparatus] ⇌ ceramide-4-(C26) [endoplasmic reticulum]. ceramide transport, no gene assigned.
- inositol-P-ceramide A (C24) [Golgi apparatus] ⇌ inositol-P-ceramide A (C24) [endoplasmic reticulum]. IPC transport, no gene assigned.
- inositol-P-ceramide B (C24) [Golgi apparatus] ⇌ inositol-P-ceramide B (C24) [endoplasmic reticulum]. IPC transport, no gene assigned.
- inositol-P-ceramide B' (C24) [Golgi apparatus] ⇌ inositol-P-ceramide B' (C24) [endoplasmic reticulum]. IPC transport, no gene assigned.
- inositol-P-ceramide C (C24) [Golgi apparatus] ⇌ inositol-P-ceramide C (C24) [endoplasmic reticulum]. IPC transport, no gene assigned.
- inositol-P-ceramide D (C24) [Golgi apparatus] ⇌ inositol-P-ceramide D (C24) [endoplasmic reticulum]. IPC transport, no gene assigned.
- inositol-P-ceramide A (C26) [Golgi apparatus] ⇌ inositol-P-ceramide A (C26) [endoplasmic reticulum]. IPC transport, no gene assigned.
- inositol-P-ceramide B (C26) [Golgi apparatus] ⇌ inositol-P-ceramide B (C26) [endoplasmic reticulum]. IPC transport, no gene assigned.
- inositol-P-ceramide B' (C26) [Golgi apparatus] ⇌ inositol-P-ceramide B' (C26) [endoplasmic reticulum]. IPC transport, no gene assigned.
- inositol-P-ceramide C (C26) [Golgi apparatus] ⇌ inositol-P-ceramide C (C26) [endoplasmic reticulum]. IPC transport, no gene assigned.
- inositol-P-ceramide D (C26) [Golgi apparatus] ⇌ inositol-P-ceramide D (C26) [endoplasmic reticulum]. IPC transport, no gene assigned.
- inositol phosphomannosylinositol phosphoceramide A (C24) [Golgi apparatus] ⇌ inositol phosphomannosylinositol phosphoceramide A (C24) [endoplasmic reticulum]. M(IP)2C transport, no gene assigned.
- inositol phosphomannosylinositol phosphoceramide B (C24) [Golgi apparatus] ⇌ inositol phosphomannosylinositol phosphoceramide B (C24) [endoplasmic reticulum]. M(IP)2C transport, no gene assigned.
- inositol phosphomannosylinositol phosphoceramide B' (C24) [Golgi apparatus] ⇌ inositol phosphomannosylinositol phosphoceramide B' (C24) [endoplasmic reticulum]. M(IP)2C transport, no gene assigned.
- inositol phosphomannosylinositol phosphoceramide C (C24) [Golgi apparatus] ⇌ inositol phosphomannosylinositol phosphoceramide C (C24) [endoplasmic reticulum]. M(IP)2C transport, no gene assigned.
- inositol phosphomannosylinositol phosphoceramide D (C24) [Golgi apparatus] ⇌ inositol phosphomannosylinositol phosphoceramide D (C24) [endoplasmic reticulum]. M(IP)2C transport, no gene assigned.
- inositol phosphomannosylinositol phosphoceramide A (C26) [Golgi apparatus] ⇌ inositol phosphomannosylinositol phosphoceramide A (C26) [endoplasmic reticulum]. M(IP)2C transport, no gene assigned.
- inositol phosphomannosylinositol phosphoceramide B (C26) [Golgi apparatus] ⇌ inositol phosphomannosylinositol phosphoceramide B (C26) [endoplasmic reticulum]. M(IP)2C transport, no gene assigned.
- inositol phosphomannosylinositol phosphoceramide B' (C26) [Golgi apparatus] ⇌ inositol phosphomannosylinositol phosphoceramide B' (C26) [endoplasmic reticulum]. M(IP)2C transport, no gene assigned.
- inositol phosphomannosylinositol phosphoceramide C (C26) [Golgi apparatus] ⇌ inositol phosphomannosylinositol phosphoceramide C (C26) [endoplasmic reticulum]. M(IP)2C transport, no gene assigned.
- inositol phosphomannosylinositol phosphoceramide D (C26) [Golgi apparatus] ⇌ inositol phosphomannosylinositol phosphoceramide D (C26) [endoplasmic reticulum]. M(IP)2C transport, no gene assigned.
- mannosylinositol phosphorylceramide A (C24) [Golgi apparatus] ⇌ mannosylinositol phosphorylceramide A (C24) [endoplasmic reticulum]. MIPC transport, no gene assigned.
- mannosylinositol phosphorylceramide B (C24) [Golgi apparatus] ⇌ mannosylinositol phosphorylceramide B (C24) [endoplasmic reticulum]. MIPC transport, no gene assigned.
- mannosylinositol phosphorylceramide B' (C24) [Golgi apparatus] ⇌ mannosylinositol phosphorylceramide B' (C24) [endoplasmic reticulum]. MIPC transport, no gene assigned.
- mannosylinositol phosphorylceramide C (C24) [Golgi apparatus] ⇌ mannosylinositol phosphorylceramide C (C24) [endoplasmic reticulum]. MIPC transport, no gene assigned.
- mannosylinositol phosphorylceramide D (C24) [Golgi apparatus] ⇌ mannosylinositol phosphorylceramide D (C24) [endoplasmic reticulum]. MIPC transport, no gene assigned.
- mannosylinositol phosphorylceramide A (C26) [Golgi apparatus] ⇌ mannosylinositol phosphorylceramide A (C26) [endoplasmic reticulum]. MIPC transport, no gene assigned.
- mannosylinositol phosphorylceramide B (C26) [Golgi apparatus] ⇌ mannosylinositol phosphorylceramide B (C26) [endoplasmic reticulum]. MIPC transport, no gene assigned.
- mannosylinositol phosphorylceramide B' (C26) [Golgi apparatus] ⇌ mannosylinositol phosphorylceramide B' (C26) [endoplasmic reticulum]. MIPC transport, no gene assigned.
- mannosylinositol phosphorylceramide C (C26) [Golgi apparatus] ⇌ mannosylinositol phosphorylceramide C (C26) [endoplasmic reticulum]. MIPC transport, no gene assigned.
- mannosylinositol phosphorylceramide D (C26) [Golgi apparatus] ⇌ mannosylinositol phosphorylceramide D (C26) [endoplasmic reticulum]. MIPC transport, no gene assigned.